Path2Models BMID000000140691: Valine, leucine and isoleucine degradation
Organism: Rickettsia rickettsii str. Colombia
12 reactions and 12 genes.
The model assigns no subsystems; reactions are grouped by the KEGG pathway of their KEGG reaction, so a group may be only a fragment of its pathway. Arrows are two-way because the pipeline did not curate directions.

1. succinyl-CoA:acetoacetate CoA-transferase, EC 2.8.3.5
   acetoacetate + succinyl-CoA(5-) <-> acetoacetyl-CoA(4-) + succinate(2-)  (intracellular)
   Genes: RPL_05050 or RPL_05055
   KEGG R00410

2. Propanoyl-CoA:carbon-dioxide ligase (ADP-forming), EC 6.4.1.3
   H(+) + (S)-methylmalonyl-CoA(5-) + ADP + phosphate <-> ATP + bicarbonate + propionyl-CoA(4-)  (intracellular)
   Genes: RPL_05315 or RPL_05320
   KEGG R01859

3. L-Isoleucine:oxygen oxidoreductase (deaminating), EC 1.4.3.2
   H2O + L-isoleucine zwitterion + dioxygen <-> NH4(+) + hydrogen peroxide + (S)-3-methyl-2-oxovalerate  (intracellular)
   Genes: RPL_03330
   KEGG R02197

4. L-Isoleucine:2-oxoglutarate aminotransferase, EC 2.6.1.42, 2.6.1.67
   2-oxoglutarate + L-isoleucine zwitterion <-> (S)-3-methyl-2-oxovalerate + L-glutamate  (intracellular)
   Genes: RPL_03330
   KEGG R02199

5. R07603, EC 1.2.4.4
   2 H(+) + (S)-3-methyl-2-oxovalerate + Thiamine diphosphate <-> CO(2) + 2-Methyl-1-hydroxybutyl-TPP  (intracellular)
   Genes: RPL_04305 or RPL_06815
   KEGG R07603

6. R07604, EC 1.2.4.4
   H(+) + [Dihydrolipoyllysine-residue (2-methylpropanoyl)transferase] S-(2-methylbutanoyl)dihydrolipoyllysine + Thiamine diphosphate <-> 2-Methyl-1-hydroxybutyl-TPP + Enzyme N6-(lipoyl)lysine  (intracellular)
   Genes: RPL_04305 or RPL_06815
   KEGG R07604

7. enzyme N6-(dihydrolipoyl)lysine:NAD+ oxidoreductase, EC 1.8.1.4
   H(+) + NADH(2-) + Enzyme N6-(lipoyl)lysine <-> dihydrolipoylprotein + NAD(+)  (intracellular)
   Genes: RPL_04305 or RPL_06815 or RPL_01280 or RPL_01290 or RPL_01955 or RPL_01960 or RPL_03910
   KEGG R07618

8. (S)-2-methylbutanoyl-CoA:enzyme N6-(dihydrolipoyl)lysine S-(2-methylbutanoyl)transferase, EC 2.3.1.168
   dihydrolipoylprotein + 2-methylbutanoyl-CoA <-> CoA + [Dihydrolipoyllysine-residue (2-methylpropanoyl)transferase] S-(2-methylbutanoyl)dihydrolipoyllysine  (intracellular)
   Genes: RPL_04305 or RPL_06815
   KEGG R03174

9. L-leucine:NAD+ oxidoreductase (deaminating), EC 1.4.1.9
   H(+) + NADH(2-) + NH4(+) + 4-methyl-2-oxopentanoate <-> L-leucine zwitterion + H2O + NAD(+)  (intracellular)
   Genes: RPL_03330
   KEGG R01088

10. L-Leucine:2-oxoglutarate aminotransferase, EC 2.6.1.42, 2.6.1.6, 2.6.1.67
   4-methyl-2-oxopentanoate + L-glutamate <-> L-leucine zwitterion + 2-oxoglutarate  (intracellular)
   Genes: RPL_03330
   KEGG R01090

11. L-Valine:2-oxoglutarate aminotransferase, EC 2.6.1.42, 2.6.1.6
   3-methyl-2-oxobutanoate + L-glutamate <-> L-valine zwitterion + 2-oxoglutarate  (intracellular)
   Genes: RPL_03330
   KEGG R01214

12. L-Valine:NAD+ oxidoreductase(deaminating), EC 1.4.1.23, 1.4.1.9
   H(+) + NADH(2-) + NH4(+) + 3-methyl-2-oxobutanoate <-> L-valine zwitterion + H2O + NAD(+)  (intracellular)
   Genes: RPL_03330
   KEGG R01434

Genes: RPL_04305, RPL_06815, RPL_01280, RPL_01290, RPL_01955, RPL_01960, RPL_03910, RPL_05050, RPL_05055, RPL_03330, RPL_05315, RPL_05320